Lactobacillus salivarius ACS-116-V-Col5a (Tjmoutinho/Lactobacillus): Folate biosynthesis
Organism: Ligilactobacillus salivarius
7 reactions and 3 genes.
The model file names no subsystems; reactions are grouped by the subsystem or pathway that their identifiers have in BiGG, VMH, KEGG or MetaCyc, so a group may be only a fragment of its pathway.

- H2O + GTP → Formamidopyrimidine nucleoside triphosphate in the cytosol. GTP 8,9-hydrolase (EC 3.5.4.16), encoded by 768728_._4_._peg_._1512.
- H2O + Formamidopyrimidine nucleoside triphosphate ⇌ Formate + H+ + 2,5-Diaminopyrimidine nucleoside triphosphate in the cytosol. formamidopyrimidine nucleoside triphosphate amidohydrolase (EC 3.5.4.16), encoded by 768728_._4_._peg_._1512.
- 2,5-Diaminopyrimidine nucleoside triphosphate ⇌ 2,5-Diamino-6-(5'-triphosphoryl-3',4'-trihydroxy-2'-oxopentyl)- amino-4-oxopyrimidine in the cytosol. 2,5-Diaminopyrimidine nucleoside triphosphate mutase (EC 3.5.4.16), encoded by 768728_._4_._peg_._1512.
- 2,5-Diamino-6-(5'-triphosphoryl-3',4'-trihydroxy-2'-oxopentyl)- amino-4-oxopyrimidine → H2O + 7,8-Dihydroneopterin 3'-triphosphate in the cytosol. 2-Amino-4-hydroxy-6-(erythro-1,2,3-trihydroxypropyl) dihydropteridine triphosphate hydrolase (EC 3.5.4.16), encoded by 768728_._4_._peg_._1512.
- 3 H2O + 7,8-Dihydroneopterin 3'-triphosphate → 3 Phosphate + 3 H+ + Dihydroneopterin in the cytosol. 2-Amino-4-hydroxy-6-(erythro-1,2,3-trihydroxypropyl) dihydropteridine triphosphate phosphohydrolase (alkaline optimum) (EC 3.1.3.1), encoded by 768728_._4_._peg_._1361.
- ATP + L-Glutamate + Dihydropteroate → ADP + Phosphate + H+ + Dihydrofolate in the cytosol. 7,8-dihydropteroate:L-glutamate ligase (ADP-forming) (EC 6.3.2.12, 6.3.2.17), encoded by 768728_._4_._peg_._1593 and 768728_._4_._peg_._1593.
- ATP + L-Glutamate + Tetrahydrofolate → ADP + Phosphate + H+ + THF-L-glutamate in the cytosol. Tetrahydrofolate:L-glutamate gamma-ligase (ADP-forming) (EC 6.3.2.17), encoded by 768728_._4_._peg_._1593 and 768728_._4_._peg_._1593.

Genes: 768728_._4_._peg_._1512, 768728_._4_._peg_._1361, 768728_._4_._peg_._1593